Galactose metabolism in Enterococcus faecium E4215
Subsystem of AGORA2 Enterococcus faecium E4215, a genome-scale metabolic model of Enterococcus faecium E4215, version 2.01. It holds 10 reactions and 10 genes.

reaction | equation | compartment | EC | gene rule | PMID
6-phospho-beta-galactosidase | H2O + Lactose 6-phosphate <=> 6-Phospho-D-galactose + D-glucose | cytosol | 3.2.1.85 | - | -
6-phospho-beta-galactosidase | H2O + Lactose 6-phosphate <=> 6-Phospho-D-galactose + beta D-glucose | cytosol | 3.2.1.85 | OKY_RS09940 | -
galactose-6-phosphate isomerase | 6-Phospho-D-galactose <=> D-Tagatose 6-phosphate | cytosol | 5.3.1.26 | - | -
b-galactosidase | H2O + Lactose => D-Galactose + D-glucose | cytosol | 3.2.1.23 | OKY_RS06125 or OKY_RS06120 | -
Galactokinase | ATP + D-Galactose => ADP + D-galactopyranose 1-phosphate + H+ | cytosol | 2.7.1.6 | OKY_RS09295 | -
Galactose-1-Phosphate Uridylyltransferase | D-galactopyranose 1-phosphate + H+ + UTP <=> Diphosphate + UDP-D-galactose(2-) | cytosol | 2.7.7.10, 2.7.7.64 | OKY_RS06595 | -
UDPglucose 4-Epimerase | UDPglucose <=> UDP-D-galactose(2-) | cytosol | 5.1.3.2 | OKY_RS06600 or OKY_RS14850 | -
UDPglucose-Hexose-1-Phosphate Uridylyltransferase | D-galactopyranose 1-phosphate + UDPglucose <=> D-Glucose 1-phosphate + UDP-D-galactose(2-) | cytosol | 2.7.7.12 | - | -
UTP-Glucose-1-Phosphate Uridylyltransferase | D-Glucose 1-phosphate + H+ + UTP <=> Diphosphate + UDPglucose | cytosol | 2.7.7.9 | OKY_RS07670 or OKY_RS14285 | -
Tagatose-bisphosphate aldolase | D-Tagatose 1,6-biphosphate <=> Dihydroxyacetone phosphate + Glyceraldehyde 3-phosphate | cytosol | 4.1.2.40 | OKY_RS07425 | -

Genes: OKY_RS09940, OKY_RS09295, OKY_RS06595, OKY_RS07670, OKY_RS14285, OKY_RS06125, OKY_RS06120, OKY_RS07425, OKY_RS06600, OKY_RS14850